ICLAU Benito-Vaquerizo (cobra) (asuazos/Tesis_DIB): Transport
Organism: an organism or community that the file does not name
178 reactions and 197 genes.
The model file names no subsystems; reactions are grouped by the subsystem or pathway that their identifiers have in BiGG, VMH, KEGG or MetaCyc, so a group may be only a fragment of its pathway.

1. 3MBTranc0
   3-methylbutanol [extracellular] <=> 3-methylbutanol [cytosol_auto]

2. Abal transport
   4-Aminobutanal [cytosol_auto] <=> 4-Aminobutanal [extracellular]

3. AlaTranc0
   L-Alanine [extracellular] + H+ [extracellular] <=> L-Alanine [cytosol_auto] + H+ [cytosol_auto]

4. Arabinose transport
   L-Arabinose [cytosol_auto] + H+ [extracellular] <=> L-Arabinose [extracellular] + H+ [cytosol_auto]

5. ArgABC_c0
   L-Arginine [extracellular] + ATP [cytosol_auto] + H2O [cytosol_auto] => ADP [cytosol_auto] + L-Arginine [cytosol_auto] + H+ [cytosol_auto] + Phosphate [cytosol_auto]

6. arginine/ornithine antiporter (periplasm)
   L-Arginine [extracellular] + Ornithine [cytosol_auto] <=> L-Arginine [cytosol_auto] + Ornithine [extracellular]
   Genes: CAETHG_3024 and CAETHG_3023

7. AsnTranc0
   L-Asparagine [extracellular] + H+ [extracellular] <=> L-Asparagine [cytosol_auto] + H+ [cytosol_auto]

8. AspABC_c0
   L-Aspartate [extracellular] + ATP [cytosol_auto] + H2O [cytosol_auto] => ADP [cytosol_auto] + L-Aspartate [cytosol_auto] + H+ [cytosol_auto] + Phosphate [cytosol_auto]

9. AspTranc0
   L-Aspartate [extracellular] + H+ [extracellular] <=> L-Aspartate [cytosol_auto] + H+ [cytosol_auto]

10. CitTranc0
   Citrulline_e [extracellular] + H+ [extracellular] <=> Citrulline_e [cytosol_auto] + H+ [cytosol_auto]

11. CysABC_c0
   ATP [cytosol_auto] + L-Cysteine [extracellular] + H2O [cytosol_auto] => ADP [cytosol_auto] + L-Cysteine [cytosol_auto] + H+ [cytosol_auto] + Phosphate [cytosol_auto]

12. CysTranc0
   L-Cysteine [extracellular] + H+ [extracellular] <=> L-Cysteine [cytosol_auto] + H+ [cytosol_auto]

13. FormTranc0
   Formamide [extracellular] + H+ [extracellular] <=> Formamide [cytosol_auto] + H+ [cytosol_auto]

14. GlnABC_c0
   ATP [cytosol_auto] + L-Glutamine [extracellular] + H2O [cytosol_auto] => ADP [cytosol_auto] + L-Glutamine [cytosol_auto] + H+ [cytosol_auto] + Phosphate [cytosol_auto]

15. GlnTranc0
   L-Glutamine [extracellular] + H+ [extracellular] <=> L-Glutamine [cytosol_auto] + H+ [cytosol_auto]

16. GluABC_c0
   ATP [cytosol_auto] + L-Glutamate [extracellular] + H2O [cytosol_auto] => ADP [cytosol_auto] + L-Glutamate [cytosol_auto] + H+ [cytosol_auto] + Phosphate [cytosol_auto]

17. GluTranc0
   L-Glutamate [extracellular] + H+ [extracellular] <=> L-Glutamate [cytosol_auto] + H+ [cytosol_auto]

18. HisTranc0
   L-Histidine [extracellular] + H+ [extracellular] <=> L-Histidine [cytosol_auto] + H+ [cytosol_auto]

19. IsoButTranc0
   n-Butanol [extracellular] <=> n-Butanol [cytosol_auto]

20. Rnf complex
   3 H+ [cytosol_auto] + NAD+ [cytosol_auto] + Reducedferredoxin [cytosol_auto] <=> 2 H+ [extracellular] + NADH [cytosol_auto] + Oxidizedferredoxin [cytosol_auto]
   Genes: CAETHG_RS15840 and CAETHG_RS15845 and CAETHG_RS15850 and CAETHG_RS15855 and CAETHG_RS15860 and CAETHG_RS15865

21. MetTrans
   H+ [extracellular] + L-Methionine [extracellular] <=> H+ [cytosol_auto] + L-Methionine [cytosol_auto]

22. NaDiffusion_c0
   Na+ [extracellular] => Na+ [cytosol_auto] Closed in the default model.

23. PheTranc0
   H+ [extracellular] + L-Phenylalanine [extracellular] <=> H+ [cytosol_auto] + L-Phenylalanine [cytosol_auto]

24. ProTranc0
   H+ [extracellular] + L-proline [extracellular] <=> H+ [cytosol_auto] + L_Proline [cytosol_auto]

25. Short-chain fatty acids transporter
   Butyrate [extracellular] + H+ [extracellular] => Butyrate [cytosol_auto] + H+ [cytosol_auto]

26. Short-chain fatty acids transporter
   Hexanoate [extracellular] + H+ [extracellular] => Hexanoate [cytosol_auto] + H+ [cytosol_auto]

27. transport of hexanol
   hexanol [extracellular] <=> hexanol [cytosol_auto]

28. D-lactate transport
   D-Lactate [cytosol_auto] <=> D-Lactate [extracellular]

29. RMN transport
   L-Rhamnose [cytosol_auto] <=> L-Rhamnose [extracellular]

30. trehalose transport via PEP:Pyr PTS
   Phosphoenolpyruvate [cytosol_auto] + Trehalose [extracellular] <=> Pyruvate [cytosol_auto] + Trehalose 6-phosphate [cytosol_auto]
   Genes: CAETHG_RS09185

31. Glucose-phosphotransferase (PTS) system
   D-Glucose [extracellular] + Phosphoenolpyruvate [cytosol_auto] <=> D-glucose-6-phosphate [cytosol_auto] + Pyruvate [cytosol_auto]
   Genes: CAETHG_RS09185

32. PYR transport
   H+ [extracellular] + Pyruvate [extracellular] <=> H+ [cytosol_auto] + Pyruvate [cytosol_auto]

33. N-Acetyl-D-glucosamine transport via PEP:Pyr PTS
   N-Acetyl-D-glucosamine [extracellular] + Phosphoenolpyruvate [cytosol_auto] <=> Pyruvate [cytosol_auto] + N-Acetyl-D-glucosamine 6-phosphate [cytosol_auto]
   Genes: CAETHG_RS09185

34. arbutin transport via PEP:Pyr PTS
   Phosphoenolpyruvate [cytosol_auto] + Ursin [extracellular] <=> Pyruvate [cytosol_auto] + Arbutin-6P [cytosol_auto]
   Genes: CAETHG_RS09185

35. D-fructose transport via PEP:Pyr PTS
   D-Fructose [extracellular] + Phosphoenolpyruvate [cytosol_auto] <=> Pyruvate [cytosol_auto] + D-fructose-1-phosphate [cytosol_auto]
   Genes: CAETHG_RS09185 and (CAETHG_RS00680 or CAETHG_RS03210)

36. Galactitol transport via PEP:Pyr PTS
   Dulcose [extracellular] + Phosphoenolpyruvate [cytosol_auto] <=> Pyruvate [cytosol_auto] + Galactitol 1-phosphate [cytosol_auto]
   Genes: CAETHG_RS09185

37. D-glucosamine_e transport via PEP:Pyr PTS
   Glucosamine [extracellular] + Phosphoenolpyruvate [cytosol_auto] <=> Pyruvate [cytosol_auto] + D-Glucosamine phosphate [cytosol_auto]
   Genes: CAETHG_RS09185

38. maltose transport via PEP:Pyr PTS
   Maltose [extracellular] + Phosphoenolpyruvate [cytosol_auto] <=> Pyruvate [cytosol_auto] + maltose-6-phosphate [cytosol_auto]
   Genes: CAETHG_RS09185

39. D-mannose transport via PEP:Pyr PTS
   D-Mannose [extracellular] + Phosphoenolpyruvate [cytosol_auto] <=> Pyruvate [cytosol_auto] + D-mannose-6-phosphate [cytosol_auto]
   Genes: CAETHG_RS09185

40. mannitol transport via PEP:Pyr PTS
   D-Mannitol [extracellular] + Phosphoenolpyruvate [cytosol_auto] <=> Pyruvate [cytosol_auto] + D-mannitol-1-phosphate [cytosol_auto]
   Genes: CAETHG_RS09185

41. salicin transport via PEP:Pyr PTS
   Phosphoenolpyruvate [cytosol_auto] + Salicin [extracellular] <=> Pyruvate [cytosol_auto] + Salicin-6P [cytosol_auto]
   Genes: CAETHG_RS09185

42. sucrose transport via PEP:Pyr PTS
   Phosphoenolpyruvate [cytosol_auto] + Sucrose [extracellular] <=> Pyruvate [cytosol_auto] + 6-Phosphosucrose [cytosol_auto]
   Genes: CAETHG_RS09185

43. D-sorbitol transport via PEP:Pyr PTS
   Phosphoenolpyruvate [cytosol_auto] + Sorbitol [extracellular] <=> Pyruvate [cytosol_auto] + Sorbitol 6-phosphate [cytosol_auto]
   Genes: CAETHG_RS09185

44. Orthophosphate-ABC transport, EC 3.6.3.27, 3.A.1.7.-, 7.3.2.1
   ATP [cytosol_auto] + H2O [cytosol_auto] + Phosphate [extracellular] => ADP [cytosol_auto] + H+ [cytosol_auto] + 2 Phosphate [cytosol_auto]
   Genes: CAETHG_RS16325 and CAETHG_RS16315 and CAETHG_RS16320 and CAETHG_RS16310

45. ZINS_c-ABC transport, EC 3.A.1.15.-, 7.2.2.s
   ATP [cytosol_auto] + H2O [cytosol_auto] + Zn2+ [extracellular] => ADP [cytosol_auto] + H+ [cytosol_auto] + Phosphate [cytosol_auto] + Zn2+ [cytosol_auto]
   Genes: CAETHG_RS05305 and (CAETHG_RS01500 or CAETHG_RS08105) and CAETHG_RS05310

46. D-Galactose ABC transport
   ATP [cytosol_auto] + D-galactose [extracellular] + H2O [cytosol_auto] => ADP [cytosol_auto] + Galactose [cytosol_auto] + H+ [cytosol_auto] + Phosphate [cytosol_auto]
   Genes: CAETHG_RS14695

47. Putrescine-ABC transport, EC 3.6.3.31
   ATP [cytosol_auto] + H2O [cytosol_auto] + Putrescine [extracellular] => ADP [cytosol_auto] + H+ [cytosol_auto] + Phosphate [cytosol_auto] + Putrescine [cytosol_auto]
   Genes: CAETHG_RS03250 and (CAETHG_RS01240 or CAETHG_RS03255) and CAETHG_RS03260 and (CAETHG_RS03245 or CAETHG_RS01235)

48. Maltose-ABC transport, EC 3.6.3.18, 3.6.3.19, 3.A.1.1.-
   ATP [cytosol_auto] + H2O [cytosol_auto] + Maltose [extracellular] => ADP [cytosol_auto] + H+ [cytosol_auto] + Maltose [cytosol_auto] + Phosphate [cytosol_auto]
   Genes: CAETHG_RS06295

49. Nitrate-ABC transport, EC 3.6.3.26, 7.3.2.e
   ATP [cytosol_auto] + H2O [cytosol_auto] + Nitrate [extracellular] => ADP [cytosol_auto] + Nitrate [cytosol_auto] + H+ [cytosol_auto] + Phosphate [cytosol_auto]
   Genes: CAETHG_RS03475

50. nitrate transport in via proton symport
   Nitrate [extracellular] + H+ [extracellular] <=> Nitrate [cytosol_auto] + H+ [cytosol_auto]
   Genes: CAETHG_RS17575

51. Nitrate reductase (Ubiquinol-8), EC 1.7.99.4
   Nitrate [cytosol_auto] + 2 H+ [cytosol_auto] + Ubiquinol-8 [cytosol_auto] => H2O [cytosol_auto] + Nitrite [cytosol_auto] + 2 H+ [extracellular] + Ubiquinone-8 [cytosol_auto]
   Genes: CAETHG_RS02435 or CAETHG_RS02085

52. nitrite transport in via proton symport
   Nitrite [extracellular] + H+ [extracellular] <=> Nitrite [cytosol_auto] + H+ [cytosol_auto]
   Genes: CAETHG_RS17575

53. Nitrate reductase (Menaquinol-8)
   Nitrate [cytosol_auto] + 2 H+ [cytosol_auto] + Menaquinol 8 [cytosol_auto] <=> H2O [cytosol_auto] + Nitrite [cytosol_auto] + 2 H+ [extracellular] + Menaquinone 8 [cytosol_auto]
   Genes: CAETHG_RS02085

54. Taurine-ABC transport, EC 3.6.3.36, 3.A.1.17.-
   ATP [cytosol_auto] + H2O [cytosol_auto] + Taurine [extracellular] => ADP [cytosol_auto] + H+ [cytosol_auto] + Phosphate [cytosol_auto] + Taurine [cytosol_auto]
   Genes: CAETHG_RS03475 or ((CAETHG_RS03470 or CAETHG_RS19320) and (CAETHG_RS03465 or CAETHG_RS19325))

55. Spermidine-ABC transport, EC 3.6.3.31
   ATP [cytosol_auto] + H2O [cytosol_auto] + Spermidine [extracellular] => ADP [cytosol_auto] + H+ [cytosol_auto] + Phosphate [cytosol_auto] + Spermidine [cytosol_auto]
   Genes: CAETHG_RS03250 and (CAETHG_RS01240 or CAETHG_RS03255) and CAETHG_RS03260 and (CAETHG_RS03245 or CAETHG_RS01235)

56. D-Methionine-ABC transport, EC 7.4.2.j
   ATP [cytosol_auto] + D-Methionine [extracellular] + H2O [cytosol_auto] => ADP [cytosol_auto] + H+ [cytosol_auto] + D-Methionine [cytosol_auto] + Phosphate [cytosol_auto]
   Genes: (CAETHG_RS13380 or CAETHG_RS05455) and (CAETHG_RS13375 or CAETHG_RS12470)

57. Vitamin ABC transport
   ATP [cytosol_auto] + H2O [cytosol_auto] + Vitamin B12 [extracellular] => ADP [cytosol_auto] + H+ [cytosol_auto] + Phosphate [cytosol_auto] + Vitamin B12 [cytosol_auto]
   Genes: CAETHG_RS13145 and CAETHG_RS13140 and CAETHG_RS13135

58. Fe3+-ABC transport, EC 3.6.3.30, 7.2.2.e
   ATP [cytosol_auto] + FE3+ [extracellular] + H2O [cytosol_auto] => ADP [cytosol_auto] + FE3+ [cytosol_auto] + H+ [cytosol_auto] + Phosphate [cytosol_auto]

59. Uracil ion-coupled transport, EC 2.A.40.-.-
   H+ [extracellular] + Uracil [extracellular] <=> H+ [cytosol_auto] + Uracil [cytosol_auto]
   Genes: CAETHG_RS02010 or CAETHG_RS15540 or CAETHG_RS19875 or CAETHG_RS17850

60. Cytidine ion-coupled transport
   Cytidine [extracellular] + H+ [extracellular] <=> Cytidine [cytosol_auto] + H+ [cytosol_auto]
   Genes: CAETHG_RS19245

61. Uridine ion-coupled transport
   H+ [extracellular] + Uridine [extracellular] <=> H+ [cytosol_auto] + Uridine [cytosol_auto]
   Genes: CAETHG_RS19245

62. Thymidine ion-coupled transport
   Thymidine [extracellular] + H+ [extracellular] <=> Thymidine [cytosol_auto] + H+ [cytosol_auto]
   Genes: CAETHG_RS19245

63. Hypoxanthine ion-coupled transport
   hypoxanthine [extracellular] + H+ [extracellular] <=> hypoxanthine [cytosol_auto] + H+ [cytosol_auto]
   Genes: CAETHG_RS14455 or CAETHG_RS02195

64. Xanthine ion-coupled transport, EC 2.A.40.-.-
   H+ [extracellular] + 9H-xanthine [extracellular] <=> H+ [cytosol_auto] + 9H-xanthine [cytosol_auto]
   Genes: CAETHG_RS02145

65. Deoxycytidine ion-coupled transport
   Deoxycytidine [extracellular] + H+ [extracellular] <=> Deoxycytidine [cytosol_auto] + H+ [cytosol_auto]
   Genes: CAETHG_RS19245

66. Potassium uptake, EC 1.A.1.-.-
   K+ [extracellular] <=> K+ [cytosol_auto]
   Genes: CAETHG_RS10300

67. Na+/malate symporter
   L-Malate [extracellular] + Na+ [extracellular] => L-Malate [cytosol_auto] + Na+ [cytosol_auto]
   Genes: CAETHG_RS03875 Closed in the default model.

68. L-malate transport in via proton symport, EC 2.A.56.-.-
   H+ [extracellular] + L-Malate [extracellular] <=> H+ [cytosol_auto] + L-Malate [cytosol_auto]
   Genes: CAETHG_RS03875

69. Proton sodium antiport
   H+ [cytosol_auto] + Na+ [extracellular] <=> H+ [extracellular] + Na+ [cytosol_auto]
   Genes: ((CAETHG_RS09110 or CAETHG_RS14665) and CAETHG_RS14705) or CAETHG_RS04545 or CAETHG_RS14705

70. L-Methionine ABC transport, EC 3.6.3.22
   ATP [cytosol_auto] + H2O [cytosol_auto] + L-Methionine [extracellular] => ADP [cytosol_auto] + H+ [cytosol_auto] + L-Methionine [cytosol_auto] + Phosphate [cytosol_auto]
   Genes: (CAETHG_RS13380 or CAETHG_RS05455) and (CAETHG_RS13375 or CAETHG_RS12470)

71. Na+:proline symport
   Na+ [extracellular] + L-proline [extracellular] => Na+ [cytosol_auto] + L_Proline [cytosol_auto]
   Genes: CAETHG_RS00645

72. Biotin ABC transporter
   ATP [cytosol_auto] + Biotin [extracellular] + H2O [cytosol_auto] => ADP [cytosol_auto] + Biotin [cytosol_auto] + H+ [cytosol_auto] + Phosphate [cytosol_auto]
   Genes: CAETHG_RS02415

73. Branched chain amino acid:H+ symporter (Leucine)
   H+ [extracellular] + L-Leucine [extracellular] <=> H+ [cytosol_auto] + L-Leucine [cytosol_auto]
   Genes: CAETHG_RS19045

74. Branched chain amino acid:H+ symporter (Isoleucine)
   H+ [extracellular] + L-isoleucine [extracellular] <=> H+ [cytosol_auto] + L-isoleucine [cytosol_auto]
   Genes: CAETHG_RS19045

75. GLUt4i
   L-Glutamate [extracellular] + Na+ [extracellular] => L-Glutamate [cytosol_auto] + Na+ [cytosol_auto]
   Genes: CAETHG_RS12305 Closed in the default model.

76. ARGt2
   L-Arginine [extracellular] + H+ [extracellular] => L-Arginine [cytosol_auto] + H+ [cytosol_auto]
   Genes: CAETHG_RS12545 or CAETHG_RS14850 or CAETHG_RS12540 or CAETHG_RS01100 Closed in the default model.

77. SERt2, EC 2.A.42.-.-
   H+ [extracellular] + L-Serine [extracellular] <=> H+ [cytosol_auto] + L-Serine [cytosol_auto]
   Genes: CAETHG_RS12240 or CAETHG_RS09250 or CAETHG_RS14390 or CAETHG_RS19125

78. PIt6, EC 2.A.20.-.-
   H+ [extracellular] + Phosphate [extracellular] <=> H+ [cytosol_auto] + Phosphate [cytosol_auto]
   Genes: CAETHG_RS16340

79. INSt2r
   H+ [extracellular] + Inosine [extracellular] <=> H+ [cytosol_auto] + Inosine [cytosol_auto]
   Genes: CAETHG_RS19245

80. DADNt2
   Deoxyadenosine [extracellular] + H+ [extracellular] <=> Deoxyadenosine [cytosol_auto] + H+ [cytosol_auto]
   Genes: CAETHG_RS19245

81. ADNt2r
   Adenosine [extracellular] + H+ [extracellular] <=> Adenosine [cytosol_auto] + H+ [cytosol_auto]
   Genes: CAETHG_RS19245

82. H2Ot5
   H2O [extracellular] <=> H2O [cytosol_auto]

83. Ammonia transport via diffusion
   NH3 [extracellular] <=> NH3 [cytosol_auto]
   Genes: CAETHG_RS12145

84. CO2 transport via diffusion
   CO2 [cytosol_auto] => CO2 [extracellular]

85. acetate transport in/out via proton symport, EC 2.A.1.13.-
   Acetate [cytosol_auto] + H+ [cytosol_auto] <=> Acetate [extracellular] + H+ [extracellular]

86. 2-oxoglutarate transport in via proton symport, EC 2.A.1.6.-
   2-Oxoglutarate [extracellular] + H+ [extracellular] <=> 2-Oxoglutarate [cytosol_auto] + H+ [cytosol_auto]
   Genes: CAETHG_RS03875

87. D-alanine transport in via proton symport, EC 2.A.3.1.-
   D-Alanine [extracellular] + H+ [extracellular] <=> D-Alanine [cytosol_auto] + H+ [cytosol_auto]
   Genes: CAETHG_RS12240 or CAETHG_RS09250 or CAETHG_RS14390 or CAETHG_RS19125 or CAETHG_RS12240 or CAETHG_RS09250 or CAETHG_RS14390 or CAETHG_RS19125

88. butanesulfonate transport via ABC system
   ATP [cytosol_auto] + butanesulfonate [extracellular] + H2O [cytosol_auto] => ADP [cytosol_auto] + butanesulfonate [cytosol_auto] + H+ [cytosol_auto] + Phosphate [cytosol_auto]
   Genes: (CAETHG_RS03470 or CAETHG_RS19320) and (CAETHG_RS03465 or CAETHG_RS19325)

89. calcium transport in/out via proton antiporter, EC 2.A.19.-.-
   Ca2+ [extracellular] + H+ [cytosol_auto] => Ca2+ [cytosol_auto] + H+ [extracellular]

90. Cobalamin uptake in via ABC transport, EC 3.6.3.33
   ATP [cytosol_auto] + H2O [cytosol_auto] + Vitamin B12r [extracellular] => ADP [cytosol_auto] + H+ [cytosol_auto] + Phosphate [cytosol_auto] + Vitamin B12r [cytosol_auto]
   Genes: CAETHG_RS13145 and CAETHG_RS13140 and CAETHG_RS13135

91. cadmium transport out via ABC system, EC 3.6.3.3, 3.6.3.46, 3.A.3.-.-
   ATP [cytosol_auto] + Cd2+ [cytosol_auto] + H2O [cytosol_auto] => ADP [cytosol_auto] + Cd2+ [extracellular] + H+ [cytosol_auto] + Phosphate [cytosol_auto]
   Genes: CAETHG_RS04295 or CAETHG_RS02640

92. chromate transport out via proton antiport, EC 2.A.51.-.-
   chromate [cytosol_auto] + H+ [extracellular] <=> chromate [extracellular] + H+ [cytosol_auto]
   Genes: CAETHG_RS07330 or CAETHG_RS07325

93. cytosine transport in via proton symport
   cytosine [extracellular] + H+ [extracellular] <=> cytosine [cytosol_auto] + H+ [cytosol_auto]
   Genes: CAETHG_RS19875 or CAETHG_RS17850

94. Dipeptide transport via ABC system (ala-asp), EC 3.6.3.23, 3.A.1.5.-
   ala-L-asp-L [extracellular] + ATP [cytosol_auto] + H2O [cytosol_auto] => ADP [cytosol_auto] + ala-L-asp-L [cytosol_auto] + H+ [cytosol_auto] + Phosphate [cytosol_auto]
   Genes: CAETHG_RS07520

95. Dipeptide transport via ABC system (gly-glu)
   ATP [cytosol_auto] + gly-glu-L [extracellular] + H2O [cytosol_auto] => ADP [cytosol_auto] + gly-glu-L [cytosol_auto] + H+ [cytosol_auto] + Phosphate [cytosol_auto]
   Genes: CAETHG_RS07520

96. Dipeptide transport via ABC system (gly-met), EC 3.6.3.23, 3.A.1.5.-
   ATP [cytosol_auto] + Gly-Met [extracellular] + H2O [cytosol_auto] => ADP [cytosol_auto] + Gly-Met [cytosol_auto] + H+ [cytosol_auto] + Phosphate [cytosol_auto]
   Genes: CAETHG_RS07520

97. Dipeptide transport via ABC system (met-ala), EC 3.A.1.5.-
   ATP [cytosol_auto] + H2O [cytosol_auto] + met-L-ala-L [extracellular] => ADP [cytosol_auto] + H+ [cytosol_auto] + met-L-ala-L [cytosol_auto] + Phosphate [cytosol_auto]
   Genes: CAETHG_RS07520

98. Dipeptide transport via ABC system (gly-asp), EC 3.6.3.23
   ATP [cytosol_auto] + gly-asp-L [extracellular] + H2O [cytosol_auto] => ADP [cytosol_auto] + gly-asp-L [cytosol_auto] + H+ [cytosol_auto] + Phosphate [cytosol_auto]
   Genes: CAETHG_RS07520

99. Dipeptide transport via ABC system (gly-pro-L), EC 3.A.1.5.-
   ATP [cytosol_auto] + H2O [cytosol_auto] + gly-pro-L [extracellular] => ADP [cytosol_auto] + H+ [cytosol_auto] + Phosphate [cytosol_auto] + gly-pro-L [cytosol_auto]
   Genes: CAETHG_RS07520

100. Dipeptide transport via ABC system (cgly), EC 3.6.3.23, 3.A.1.5.-
   ATP [cytosol_auto] + H2O [cytosol_auto] + Gly-Cys [extracellular] => ADP [cytosol_auto] + H+ [cytosol_auto] + Phosphate [cytosol_auto] + Gly-Cys [cytosol_auto]
   Genes: CAETHG_RS07520

101. Dipeptide transport via ABC system (ala-gln), EC 3.6.3.23, 3.A.1.5.-
   Ala-Gln [extracellular] + ATP [cytosol_auto] + H2O [cytosol_auto] => ADP [cytosol_auto] + Ala-Gln [cytosol_auto] + H+ [cytosol_auto] + Phosphate [cytosol_auto]
   Genes: CAETHG_RS07520

102. Dipeptide transport via ABC system (ala-glu), EC 3.A.1.5.-
   ala-L-glu-L [extracellular] + ATP [cytosol_auto] + H2O [cytosol_auto] => ADP [cytosol_auto] + ala-L-glu-L [cytosol_auto] + H+ [cytosol_auto] + Phosphate [cytosol_auto]
   Genes: CAETHG_RS07520

103. Dipeptide transport via ABC system (ala-gly), EC 3.6.3.23, 3.A.1.5.-
   L-alanylglycine [extracellular] + ATP [cytosol_auto] + H2O [cytosol_auto] => ADP [cytosol_auto] + L-alanylglycine [cytosol_auto] + H+ [cytosol_auto] + Phosphate [cytosol_auto]
   Genes: CAETHG_RS07520

104. Dipeptide transport via ABC system (ala-his), EC 3.6.3.23, 3.A.1.5.-
   Ala-His [extracellular] + ATP [cytosol_auto] + H2O [cytosol_auto] => ADP [cytosol_auto] + Ala-His [cytosol_auto] + H+ [cytosol_auto] + Phosphate [cytosol_auto]
   Genes: CAETHG_RS07520

105. Dipeptide transport via ABC system (ala-leu), EC 3.6.3.23, 3.A.1.5.-
   Ala-Leu [extracellular] + ATP [cytosol_auto] + H2O [cytosol_auto] => ADP [cytosol_auto] + Ala-Leu [cytosol_auto] + H+ [cytosol_auto] + Phosphate [cytosol_auto]
   Genes: CAETHG_RS07520

106. Dipeptide transport via ABC system (ala-thr), EC 3.A.1.5.-
   ala-L-Thr-L [extracellular] + ATP [cytosol_auto] + H2O [cytosol_auto] => ADP [cytosol_auto] + ala-L-Thr-L [cytosol_auto] + H+ [cytosol_auto] + Phosphate [cytosol_auto]
   Genes: CAETHG_RS07520

107. Dipeptide transport via ABC system (gly-asn), EC 3.A.1.5.-
   ATP [cytosol_auto] + gly-asn-L [extracellular] + H2O [cytosol_auto] => ADP [cytosol_auto] + gly-asn-L [cytosol_auto] + H+ [cytosol_auto] + Phosphate [cytosol_auto]
   Genes: CAETHG_RS07520

108. Dipeptide transport via ABC system (gly-gln), EC 3.6.3.23, 3.A.1.5.-
   ATP [cytosol_auto] + Gly-Gln [extracellular] + H2O [cytosol_auto] => ADP [cytosol_auto] + Gly-Gln [cytosol_auto] + H+ [cytosol_auto] + Phosphate [cytosol_auto]
   Genes: CAETHG_RS07520

109. Deoxyribose transport via ABC system, EC 3.6.3.17
   ATP [cytosol_auto] + 2-deoxy-D-ribose [extracellular] + H2O [cytosol_auto] => ADP [cytosol_auto] + 2-deoxy-D-ribose [cytosol_auto] + H+ [cytosol_auto] + Phosphate [cytosol_auto]
   Genes: CAETHG_RS10995 and (CAETHG_RS11000 or CAETHG_RS08750) and (CAETHG_RS11005 or CAETHG_RS08745)

110. ethanesulfonate transport via ABC system
   ATP [cytosol_auto] + ethanesulfonate [extracellular] + H2O [cytosol_auto] => ADP [cytosol_auto] + ethanesulfonate [cytosol_auto] + H+ [cytosol_auto] + Phosphate [cytosol_auto]
   Genes: (CAETHG_RS03470 or CAETHG_RS19320) and (CAETHG_RS03465 or CAETHG_RS19325)

111. iron (II) transport via ABC system
   ATP [cytosol_auto] + Fe2+ [extracellular] + H2O [cytosol_auto] => ADP [cytosol_auto] + Fe2+ [cytosol_auto] + H+ [cytosol_auto] + Phosphate [cytosol_auto]
   Genes: CAETHG_RS01205 or CAETHG_RS17095

112. formate transport in via proton symport
   Formate [extracellular] + H+ [extracellular] <=> Formate [cytosol_auto] + H+ [cytosol_auto]
   Genes: CAETHG_1601

113. formate dehydrogenase (quinone-8: 2 protons), EC 1.2.2.1
   Formate [cytosol_auto] + 3 H+ [cytosol_auto] + Ubiquinone-8 [cytosol_auto] => CO2 [cytosol_auto] + 2 H+ [extracellular] + Ubiquinol-8 [cytosol_auto]
   Genes: CAETHG_RS14690 or CAETHG_RS13725 or CAETHG_RS13720 Closed in the default model.

114. D-gluconate transport via proton symport
   Gluconate [extracellular] + H+ [extracellular] <=> Gluconate [cytosol_auto] + H+ [cytosol_auto]
   Genes: CAETHG_RS10680 or CAETHG_RS15960 or CAETHG_RS03860

115. glucuronate transport in via proton symport, EC 2.A.1.14.-
   Glucoronate [extracellular] + H+ [extracellular] <=> Glucoronate [cytosol_auto] + H+ [cytosol_auto]
   Genes: CAETHG_RS12060 or CAETHG_RS08620

116. glycine transport in/out via proton symport, EC 2.A.3.1.-
   Glycine [extracellular] + H+ [extracellular] <=> Glycine [cytosol_auto] + H+ [cytosol_auto]
   Genes: CAETHG_RS12240 or CAETHG_RS09250 or CAETHG_RS14390 or CAETHG_RS19125

117. hexanesulfonate transport via ABC system
   ATP [cytosol_auto] + H2O [cytosol_auto] + hexanesulfonate [extracellular] => ADP [cytosol_auto] + hexanesulfonate [cytosol_auto] + H+ [cytosol_auto] + Phosphate [cytosol_auto]
   Genes: (CAETHG_RS03470 or CAETHG_RS19320) and (CAETHG_RS03465 or CAETHG_RS19325)

118. inositol transport in via proton symport
   H+ [extracellular] + L-Inositol [extracellular] <=> H+ [cytosol_auto] + L-Inositol [cytosol_auto]
   Genes: CAETHG_RS18110

119. Isethionate transport via ABC system
   ATP [cytosol_auto] + H2O [cytosol_auto] + Isethionate [extracellular] => ADP [cytosol_auto] + H+ [cytosol_auto] + Isethionate [cytosol_auto] + Phosphate [cytosol_auto]
   Genes: (CAETHG_RS03470 or CAETHG_RS19320) and (CAETHG_RS03465 or CAETHG_RS19325)

120. cysteate transport via ABC system
   ATP [cytosol_auto] + H2O [cytosol_auto] + L-Cysteate [extracellular] => ADP [cytosol_auto] + H+ [cytosol_auto] + L-Cysteate [cytosol_auto] + Phosphate [cytosol_auto]
   Genes: (CAETHG_RS03470 or CAETHG_RS19320) and (CAETHG_RS03465 or CAETHG_RS19325)

121. L-lactate reversible transport via proton symport
   H+ [extracellular] + L-Lactate [extracellular] <=> H+ [cytosol_auto] + L-Lactate [cytosol_auto]
   Genes: CAETHG_RS01180

122. Maltotriose transport via ABC system, EC 3.6.3.18
   Amylotriose [extracellular] + ATP [cytosol_auto] + H2O [cytosol_auto] => ADP [cytosol_auto] + Amylotriose [cytosol_auto] + H+ [cytosol_auto] + Phosphate [cytosol_auto]
   Genes: CAETHG_RS06295

123. melibiose transport in via symport
   H+ [extracellular] + Melibiose [extracellular] <=> H+ [cytosol_auto] + Melibiose [cytosol_auto]
   Genes: CAETHG_RS00660

124. L-methionine S-oxide transport via ABC system
   ATP [cytosol_auto] + H2O [cytosol_auto] + L-Methionine S-oxide [extracellular] => ADP [cytosol_auto] + H+ [cytosol_auto] + L-Methionine S-oxide [cytosol_auto] + Phosphate [cytosol_auto]
   Genes: (CAETHG_RS13380 or CAETHG_RS05455) and (CAETHG_RS13375 or CAETHG_RS12470)

125. L-methionine R-oxide transport via ABC system
   ATP [cytosol_auto] + H2O [cytosol_auto] + L-methionine R-oxide [extracellular] => ADP [cytosol_auto] + H+ [cytosol_auto] + Phosphate [cytosol_auto] + L-methionine R-oxide [cytosol_auto]
   Genes: (CAETHG_RS13380 or CAETHG_RS05455) and (CAETHG_RS13375 or CAETHG_RS12470)

126. manganese transport in via proton symport, EC 2.A.55.-.-
   H+ [extracellular] + Mn2+ [extracellular] => H+ [cytosol_auto] + Mn2+ [cytosol_auto]
   Genes: CAETHG_RS18155 or CAETHG_RS06410 or CAETHG_RS10095 or CAETHG_RS07175

127. MOPS transport via ABC system
   ATP [cytosol_auto] + H2O [cytosol_auto] + MOPS [extracellular] => ADP [cytosol_auto] + H+ [cytosol_auto] + MOPS [cytosol_auto] + Phosphate [cytosol_auto]
   Genes: (CAETHG_RS03470 or CAETHG_RS19320) and (CAETHG_RS03465 or CAETHG_RS19325)

128. methanesulfonate transport via ABC system
   ATP [cytosol_auto] + H2O [cytosol_auto] + methanesulfonate [extracellular] => ADP [cytosol_auto] + H+ [cytosol_auto] + methanesulfonate [cytosol_auto] + Phosphate [cytosol_auto]
   Genes: (CAETHG_RS03470 or CAETHG_RS19320) and (CAETHG_RS03465 or CAETHG_RS19325)

129. riboflavin transport in/out via proton symport
   H+ [extracellular] + Riboflavin [extracellular] <=> H+ [cytosol_auto] + Riboflavin [cytosol_auto]
   Genes: CAETHG_RS11680

130. D-serine transport in/out via proton symport, EC 2.A.3.1.-
   D-Serine [extracellular] + H+ [extracellular] <=> D-serine [cytosol_auto] + H+ [cytosol_auto]
   Genes: CAETHG_RS12240 or CAETHG_RS09250 or CAETHG_RS14390 or CAETHG_RS19125

131. sulfate transport in via proton symport, EC 2.A.53.-.-
   H+ [extracellular] + Sulfate [extracellular] <=> H+ [cytosol_auto] + Sulfate [cytosol_auto]

132. succinate transporter in/out via proton symport, EC 2.A.56.-.-
   H+ [extracellular] + Succinate [extracellular] <=> H+ [cytosol_auto] + Succinate [cytosol_auto]

133. sulfoacetate transport via ABC system
   ATP [cytosol_auto] + H2O [cytosol_auto] + Sulfoacetate [extracellular] => ADP [cytosol_auto] + H+ [cytosol_auto] + Phosphate [cytosol_auto] + Sulfoacetate [cytosol_auto]
   Genes: (CAETHG_RS03470 or CAETHG_RS19320) and (CAETHG_RS03465 or CAETHG_RS19325)

134. L-tryptophan transport in via proton symport, EC 2.A.3.1.-
   H+ [extracellular] + L-Tryptophan [extracellular] <=> H+ [cytosol_auto] + L-Tryptophan [cytosol_auto]
   Genes: CAETHG_RS04260

135. Urea transport via facilitate diffusion
   Urea [extracellular] <=> Urea [cytosol_auto]

136. L-valine transport in via proton symport
   H+ [extracellular] + L-valine [extracellular] <=> H+ [cytosol_auto] + L-valine [cytosol_auto]
   Genes: CAETHG_RS19045

137. D-xylose transport in via proton symport
   H+ [extracellular] + Xylose [extracellular] <=> H+ [cytosol_auto] + Xylose [cytosol_auto]
   Genes: CAETHG_RS19305 or CAETHG_RS16880 or CAETHG_RS10990 or CAETHG_RS03110

138. galacturonate transport in via proton symport, EC 2.A.1.14.-
   D-Galacturonate [extracellular] + H+ [extracellular] <=> D-Galacturonate [cytosol_auto] + H+ [cytosol_auto]
   Genes: CAETHG_RS12060 or CAETHG_RS08620

139. allantoin transport in via proton symport
   Allantoin [extracellular] + H+ [extracellular] <=> Allantoin [cytosol_auto] + H+ [cytosol_auto]
   Genes: CAETHG_RS17865 or CAETHG_RS19875 or CAETHG_RS17850

140. Thiamine transport in via proton symport
   H+ [extracellular] + Thiamin [extracellular] => H+ [cytosol_auto] + Thiamin [cytosol_auto]
   Genes: CAETHG_RS19875 or CAETHG_RS17850

141. L-lysine reversible transport via proton symport
   H+ [extracellular] + L-Lysine [extracellular] <=> H+ [cytosol_auto] + L-Lysine [cytosol_auto]
   Genes: CAETHG_RS02360 or CAETHG_RS01275

142. Glycoaldehydye reversible transport
   Glycolaldehyde [cytosol_auto] => Glycolaldehyde [extracellular]

143. ethanol transport
   Ethanol [cytosol_auto] <=> Ethanol [extracellular]

144. deoxyuridine transport in via proton symport
   Deoxyuridine [extracellular] + H+ [extracellular] <=> Deoxyuridine [cytosol_auto] + H+ [cytosol_auto]
   Genes: CAETHG_RS19245

145. deoxyinosine transport in via proton symport
   Deoxyinosine [extracellular] + H+ [extracellular] <=> Deoxyinosine [cytosol_auto] + H+ [cytosol_auto]
   Genes: CAETHG_RS19245

146. deoxyguanosine transport in via proton symport
   Deoxyguanosine [extracellular] + H+ [extracellular] <=> Deoxyguanosine [cytosol_auto] + H+ [cytosol_auto]
   Genes: CAETHG_RS19245

147. Cob(1)alamin transport via ABC system, EC 3.6.3.33
   ATP [cytosol_auto] + Cbl [extracellular] + H2O [cytosol_auto] => ADP [cytosol_auto] + Cbl [cytosol_auto] + H+ [cytosol_auto] + Phosphate [cytosol_auto]
   Genes: CAETHG_RS13145 and CAETHG_RS13140 and CAETHG_RS13135

148. D-galactonate transport via proton symport, reversible
   D-Galactonate [extracellular] + H+ [extracellular] <=> D-Galactonate [cytosol_auto] + H+ [cytosol_auto]
   Genes: CAETHG_RS16915

149. Potassium ABC transporter, EC 3.6.3.10, 3.6.3.12, 7.2.2.d
   ATP [cytosol_auto] + H2O [cytosol_auto] + K+ [extracellular] => ADP [cytosol_auto] + H+ [cytosol_auto] + Phosphate [cytosol_auto] + K+ [cytosol_auto]
   Genes: CAETHG_RS08720 or CAETHG_RS08710 or CAETHG_RS08715

150. maltohexaose transport via ABC system
   ATP [cytosol_auto] + H2O [cytosol_auto] + Maltohexaose [extracellular] => ADP [cytosol_auto] + H+ [cytosol_auto] + Maltohexaose [cytosol_auto] + Phosphate [cytosol_auto]
   Genes: CAETHG_RS06295

151. Fructose transport via PEP:Pyr PTS (f6p generating)
   D-Fructose [extracellular] + Phosphoenolpyruvate [cytosol_auto] => D-fructose-6-phosphate [cytosol_auto] + Pyruvate [cytosol_auto]
   Genes: CAETHG_RS03205 or CAETHG_RS03210 or CAETHG_RS03215 or CAETHG_RS00675 Closed in the default model.

152. Mercury (Hg+2) ABC transporter
   ATP [cytosol_auto] + H2O [cytosol_auto] + Hg2+ [cytosol_auto] => ADP [cytosol_auto] + Hg2+ [extracellular] + H+ [cytosol_auto] + Phosphate [cytosol_auto]
   Genes: CAETHG_RS04295 or CAETHG_RS02640

153. Lead (Pb+2) ABC transporter
   ATP [cytosol_auto] + H2O [cytosol_auto] + Pb [cytosol_auto] => ADP [cytosol_auto] + H+ [cytosol_auto] + Pb [extracellular] + Phosphate [cytosol_auto]
   Genes: CAETHG_RS04295 or CAETHG_RS02640

154. chlorideion transport out via diffusion
   Cl [extracellular] <=> Cl [cytosol_auto]
   Genes: CAETHG_RS01840

155. cobalt transport in/out via permease (no H+)
   cobalto [cytosol_auto] <=> cobalto [extracellular]
   Genes: CAETHG_RS01345 or CAETHG_RS14785

156. CO transporter via diffusion
   Carbon monoxide [extracellular] <=> Carbon monoxide [cytosol_auto]

157. Hydorgen transport
   H2 [extracellular] <=> H2 [cytosol_auto]

158. sulfate transport exchange via proton symport
   H+ [extracellular] + Sulfite [extracellular] <=> H+ [cytosol_auto] + Sulfite [cytosol_auto]

159. Hydrogen-sulfide:ferredoxin oxidoreductase with PMF
   7 H+ [extracellular] + Sulfite [cytosol_auto] + 3 Reducedferredoxin [cytosol_auto] => 3 H2O [cytosol_auto] + hydrogen sulfide [cytosol_auto] + 3 Oxidizedferredoxin [cytosol_auto]
   Genes: CAETHG_RS02095 or CAETHG_RS02100 or CAETHG_RS02105 or CAETHG_RS02930 or CAETHG_RS02935

160. H2STranc0
   hydrogen sulfide [cytosol_auto] <=> hydrogen sulfide [extracellular]

161. phosphate ABC transporter permease protein
   H+ [cytosol_auto] + diphosphate(4-) [cytosol_auto] => H+ [extracellular] + diphosphate(4-) [extracellular]
   Genes: CAETHG_RS16340

162. transport of 2,3-butanediol [extraorganism-cytosol](passive)
   2,3-butanediol [cytosol_auto] <=> 2,3-butanediol [extracellular]

163. transport of 4-hydroxybenzyl alcohol [extraorganism-cytosol](passive)
   4-Hydroxy-benzylalcohol [cytosol_auto] => 4-Hydroxy-benzylalcohol [extracellular]

164. Gly-Leu ABC transporters, EC 3.A.1.5.-
   ATP [cytosol_auto] + Gly-Leu [extracellular] + H2O [cytosol_auto] => ADP [cytosol_auto] + Gly-Leu [cytosol_auto] + Phosphate [cytosol_auto]
   Genes: CAETHG_RS07520

165. Gly-Phe ABC transporters, EC 3.A.1.5.-
   ATP [cytosol_auto] + Gly-Phe [extracellular] + H2O [cytosol_auto] => ADP [cytosol_auto] + Gly-Phe [cytosol_auto] + Phosphate [cytosol_auto]
   Genes: CAETHG_RS07520

166. Gly-Try ABC transporters, EC 3.A.1.5.-
   ATP [cytosol_auto] + Gly-Tyr [extracellular] + H2O [cytosol_auto] => ADP [cytosol_auto] + Gly-Tyr [cytosol_auto] + Phosphate [cytosol_auto]
   Genes: CAETHG_RS07520

167. Protein biosynthesis
   Protein biosynthesis [extracellular] => Protein biosynthesis [cytosol_auto]
   Genes: CAETHG_RS09660 and CAETHG_RS09360 and CAETHG_RS09355 and CAETHG_RS09380 and CAETHG_RS09430 and CAETHG_RS10280 and (CAETHG_RS09555 or CAETHG_RS00810) and CAETHG_RS09370 and CAETHG_RS09420 and CAETHG_RS09425 and CAETHG_RS11455 and (CAETHG_RS09925 or CAETHG_RS13600) and CAETHG_RS06475 and CAETHG_RS08170 and CAETHG_RS06445 and CAETHG_RS13910 and CAETHG_RS09460 and CAETHG_RS09400 and CAETHG_RS11710 and CAETHG_RS16620 and CAETHG_RS14240 and CAETHG_RS09315 and CAETHG_RS06450 and CAETHG_RS07535 and CAETHG_RS08130 and CAETHG_RS09345 and CAETHG_RS16400 and CAETHG_RS06070 and CAETHG_RS09275 and CAETHG_RS09415 and CAETHG_RS10380 and CAETHG_RS09270 and CAETHG_RS09490 and CAETHG_RS16445 and CAETHG_RS06465 and CAETHG_RS06460 and CAETHG_RS16505 and CAETHG_RS10465 and CAETHG_RS09320 and CAETHG_RS09435 and CAETHG_RS10290 and CAETHG_RS09395 and CAETHG_RS09390 and CAETHG_RS11285 and CAETHG_RS09465 and CAETHG_RS11205 and CAETHG_RS09410 and CAETHG_RS09385 and CAETHG_RS09365 and CAETHG_RS07530 and CAETHG_RS09350 and CAETHG_RS06075 and CAETHG_RS16190 and CAETHG_RS16810 and CAETHG_RS06585 and CAETHG_RS07540 and CAETHG_RS09495 and CAETHG_RS09375 and CAETHG_RS16710 and CAETHG_RS09440 and CAETHG_RS09405 and CAETHG_RS14170 and CAETHG_RS09310 and CAETHG_RS10260 and CAETHG_RS09485 and CAETHG_RS01220 and CAETHG_RS09445 and CAETHG_RS16570 and CAETHG_RS09325 and CAETHG_RS09515 and CAETHG_RS16550 and CAETHG_RS09300 and CAETHG_RS13920

168. Molybdate-ABC transport
   ATP [cytosol_auto] + H2O [cytosol_auto] + Molybdate [extracellular] <=> ADP [cytosol_auto] + H+ [cytosol_auto] + Molybdate [cytosol_auto] + Phosphate [cytosol_auto]

169. ThrTranc0
   H+ [extracellular] + L-Threonine [extracellular] <=> H+ [cytosol_auto] + L-Threonine [cytosol_auto]

170. TyrTranc0
   H+ [extracellular] + L-Tyrosine [extracellular] <=> H+ [cytosol_auto] + L-Tyrosine [cytosol_auto]

171. D-Ribose ABC transport, EC 3.6.3.17
   ATP [cytosol_auto] + H2O [cytosol_auto] + D-Ribose [extracellular] => ADP [cytosol_auto] + H+ [cytosol_auto] + Phosphate [cytosol_auto] + D-Ribose [cytosol_auto]
   Genes: CAETHG_RS10995 and (CAETHG_RS11000 or CAETHG_RS08750) and (CAETHG_RS11005 or CAETHG_RS08745)

172. D-ribose transport out via ABC system, EC 3.A.1.2.-
   ATP [cytosol_auto] + H2O [cytosol_auto] + D-Ribose [cytosol_auto] => ADP [cytosol_auto] + H+ [cytosol_auto] + Phosphate [cytosol_auto] + D-Ribose [extracellular]
   Genes: CAETHG_RS10995 and (CAETHG_RS11000 or CAETHG_RS08750) and (CAETHG_RS11005 or CAETHG_RS08745)

173. Nickel-ABC transport, EC 3.6.3.24, 7.2.2.i
   ATP [cytosol_auto] + H2O [cytosol_auto] + Ni2+ [extracellular] => ADP [cytosol_auto] + H+ [cytosol_auto] + Ni2+ [cytosol_auto] + Phosphate [cytosol_auto]

174. nickel transport in/out via proton antiporter
   H+ [extracellular] + Ni2+ [cytosol_auto] => H+ [cytosol_auto] + Ni2+ [extracellular]

175. Copper export via ATPase, EC 3.6.3.-, 3.6.3.4, 3.A.3.-.-
   ATP [cytosol_auto] + Cu2+ [cytosol_auto] + H2O [cytosol_auto] => ADP [cytosol_auto] + Cu2+ [extracellular] + H+ [cytosol_auto] + Phosphate [cytosol_auto]
   Genes: CAETHG_RS04295 or CAETHG_RS02640

176. Copper transport via ABC system
   ATP [cytosol_auto] + Cu2+ [extracellular] + H2O [cytosol_auto] => ADP [cytosol_auto] + Cu2+ [cytosol_auto] + H+ [cytosol_auto] + Phosphate [cytosol_auto]
   Genes: CAETHG_RS04295 or CAETHG_RS02640

177. magnesium transport in/out via permease (no H+), EC 1.A.35.-.-
   Mg [cytosol_auto] <=> Mg [extracellular]
   Genes: CAETHG_RS01345 or CAETHG_RS14785

178. magnesium transport via ABC system, EC 3.6.3.2, 7.2.2.m
   ATP [cytosol_auto] + H2O [cytosol_auto] + Mg [extracellular] => ADP [cytosol_auto] + H+ [cytosol_auto] + Mg [cytosol_auto] + Phosphate [cytosol_auto]